One subsystem of L_lactis_NZ9000 (DriesClose/Validation-PaRMMoSaHN), a genome-scale metabolic model of an organism or community that the file does not name: 6 reactions and 2 genes.

reaction | equation | compartment | EC | gene rule | PMID
S-Adenosyl-L-homocysteine homocysteinylribohydrolase | H2O + S-Adenosyl-homocysteine <=> Adenine + S-Ribosylhomocysteine | cytosol | 3.2.2.9 | KDHFCO_10710 | -
Methylthioadenosine methylthioribohydrolase | H2O + 5-Methylthioadenosine <=> Adenine + 5-Methylthio-D-ribose | cytosol | 3.2.2.9, 3.2.2.16 | KDHFCO_10710 | -
5'-deoxyadenosine nuclosidase | H2O + 5'-Deoxyadenosine <=> Adenine + 5'-deoxyribose | cytosol | 3.2.2.9 | KDHFCO_10710 | -
5'-deoxyadenosine nuclosidase | H2O + 5'-Deoxyadenosine <=> Adenine + 5-Deoxy-D-ribose | cytosol | 3.2.2.9 | KDHFCO_10710 | -
S-(5-deoxy-D-ribos-5-yl)-L-homocysteine homocysteine-lyase | H2O + S-Ribosylhomocysteine <=> Homocysteine + D-Ribose | cytosol | 4.4.1.21, 3.13.1.2 | KDHFCO_01445 | -
S-ribosylhomocysteine lyase | S-Ribosylhomocysteine <=> Homocysteine + 4-5-dihydroxy-2-3-pentanedione | cytosol | 4.4.1.21, 3.13.1.2 | KDHFCO_01445 | -

Genes: KDHFCO_10710, KDHFCO_01445

Subsystem: autoinducer AI-2 biosynthesis II (Vibrio)